KBase model GCF_000833025.1: beta-Alanine metabolism
Organism: Myroides profundi
4 reactions and 4 genes.
The model file names no subsystems; reactions are grouped by the subsystem or pathway that their identifiers have in BiGG, VMH, KEGG or MetaCyc, so a group may be only a fragment of its pathway.

1. 3-Hydroxypropionyl-CoA hydro-lyase (rxn02181_c0), EC 4.2.1.116, 4.2.1.17
   3-Hydroxypropanoyl-CoA ⇌ H2O + Acrylyl-CoA  (cytosol)
   Genes: MPR_RS17150

2. L-aspartate 1-carboxy-lyase (beta-alanine-forming) (rxn00346_c0), EC 4.1.1.11, 4.1.1.15
   L-Aspartate + H+ → CO2 + beta-Alanine  (cytosol)
   Genes: MPR_RS00695

3. 3-aminopropanal:NAD+ oxidoreductase (rxn00653_c0), EC 1.2.1.-, 1.2.1.19, 1.2.1.3
   NADH + 2 H+ + beta-Alanine ⇌ H2O + NAD + 3-Aminopropanal  (cytosol)
   Genes: MPR_RS07325

4. (R)-Pantoate:beta-alanine ligase (AMP-forming) (rxn01791_c0), EC 6.3.2.1
   ATP + beta-Alanine + Pantoate → PPi + AMP + 2 H+ + PAN  (cytosol)
   Genes: MPR_RS00700